LPlantarum (Anna-cell/mimeco): UDP-N-acetyl-alpha-D-mannosaminouronate biosynthesis
Organism: an organism or community that the file does not name
3 reactions and 1 gene.

1. UDP-N-acetyl-D-glucosamine 2-epimerase (rxn00292_c0), EC 5.1.3.14
   H2O + UDP-N-acetylglucosamine → UDP + N-Acetyl-D-mannosamine  (cytosol)
   Genes: WP_003646267.1

2. UDP-N-acetyl-D-glucosamine 2-epimerase (rxn00297_c0), EC 5.1.3.14
   UDP-N-acetylglucosamine ⇌ UDP-N-acetyl-D-mannosamine  (cytosol)
   Genes: WP_003646267.1

3. N-acetyl-D-mannosamine N-acetylmannosaminohydrolase (rxn01953_c0), EC 5.1.3.14
   H2O + UDP-N-acetyl-D-mannosamine → UDP + N-Acetyl-D-mannosamine  (cytosol)
   Genes: WP_003646267.1